Pathway: Biosynthesis of secondary metabolites - Sphingobium sp. MI1205 (part 1 of 3)
KEGG pathway spmi01110
Organism: Sphingobium sp. MI1205 (Prokaryotes > Bacteria > Alphaproteobacteria > Sphingobium)
The steps and any description are KEGG's general ones. This genome's genes are matched to them by orthology.
Class: Pathway map

Valine/isoleucine biosynthesis, pyruvate => valine / 2-oxobutanoate => isoleucine (module M00019, complete in this genome):
1. Pyruvate <=> (S)-2-Acetolactate. (S)-2-Acetolactate + CO2 <=> 2 Pyruvate (R00226, EC 2.2.1.6). Catalysed by acetolactate synthase I/II/III large subunit: K663_06995, K663_12465; acetolactate synthase I/III small subunit: ilvH (K663_06985).
2. (S)-2-Acetolactate <=> 3-Hydroxy-3-methyl-2-oxobutanoic acid (R05071, EC 1.1.1.86). Catalysed by ketol-acid reductoisomerase: K663_06980.
3. 3-Hydroxy-3-methyl-2-oxobutanoic acid <=> (R)-2,3-Dihydroxy-3-methylbutanoate. (R)-2,3-Dihydroxy-3-methylbutanoate + NADP+ <=> 3-Hydroxy-3-methyl-2-oxobutanoic acid + NADPH + H+ (R04440, EC 1.1.1.86). Catalysed by ketol-acid reductoisomerase: K663_06980.
- Alternative to steps 2-3: (S)-2-Acetolactate => (R)-2,3-Dihydroxy-3-methylbutanoate. (R)-2,3-Dihydroxy-3-methylbutanoate + NADP+ <=> (S)-2-Acetolactate + NADPH + H+ (R04439, EC 1.1.1.86). Catalysed by ketol-acid reductoisomerase: K663_06980.
4. (R)-2,3-Dihydroxy-3-methylbutanoate <=> 3-Methyl-2-oxobutanoic acid. (R)-2,3-Dihydroxy-3-methylbutanoate <=> 3-Methyl-2-oxobutanoic acid + H2O (R04441, EC 4.2.1.9). Catalysed by dihydroxy-acid dehydratase: K663_07895, K663_09725.
5. 3-Methyl-2-oxobutanoic acid <=> L-Valine. L-Valine + 2-Oxoglutarate <=> 3-Methyl-2-oxobutanoic acid + L-Glutamate (R01214, EC 2.6.1.42). Catalysed by branched-chain amino acid aminotransferase: K663_15530.
6. New starting compound: 2-Oxobutanoate <=> (S)-2-Aceto-2-hydroxybutanoate. Pyruvate + 2-Oxobutanoate <=> (S)-2-Aceto-2-hydroxybutanoate + CO2 (R08648, EC 2.2.1.6). Catalysed by acetolactate synthase I/II/III large subunit: K663_06995, K663_12465; acetolactate synthase I/III small subunit: ilvH.
7. (S)-2-Aceto-2-hydroxybutanoate <=> (R)-3-Hydroxy-3-methyl-2-oxopentanoate (R05069, EC 1.1.1.86). Catalysed by ketol-acid reductoisomerase: K663_06980.
8. (R)-3-Hydroxy-3-methyl-2-oxopentanoate <=> (R)-2,3-Dihydroxy-3-methylpentanoate. (R)-2,3-Dihydroxy-3-methylpentanoate + NADP+ <=> (R)-3-Hydroxy-3-methyl-2-oxopentanoate + NADPH + H+ (R05068, EC 1.1.1.86). Catalysed by ketol-acid reductoisomerase: K663_06980.
9. (R)-2,3-Dihydroxy-3-methylpentanoate <=> (S)-3-Methyl-2-oxopentanoic acid. (R)-2,3-Dihydroxy-3-methylpentanoate <=> (S)-3-Methyl-2-oxopentanoic acid + H2O (R05070, EC 4.2.1.9). Catalysed by dihydroxy-acid dehydratase: K663_07895, K663_09725.
10. (S)-3-Methyl-2-oxopentanoic acid <=> L-Isoleucine. L-Isoleucine + 2-Oxoglutarate <=> (S)-3-Methyl-2-oxopentanoic acid + L-Glutamate (R02199, EC 2.6.1.42). Catalysed by branched-chain amino acid aminotransferase: K663_15530.

Histidine biosynthesis, PRPP => histidine (module M00026, complete in this genome):
1. 5-Phospho-alpha-D-ribose 1-diphosphate <=> 1-(5-Phospho-D-ribosyl)-ATP. 1-(5-Phospho-D-ribosyl)-ATP + Diphosphate <=> ATP + 5-Phospho-alpha-D-ribose 1-diphosphate (R01071, EC 2.4.2.17). Catalysed by ATP phosphoribosyltransferase: hisG (K663_00810); ATP phosphoribosyltransferase regulatory subunit: K663_01290.
2. 1-(5-Phospho-D-ribosyl)-ATP <=> Phosphoribosyl-AMP. 1-(5-Phospho-D-ribosyl)-ATP + H2O <=> Phosphoribosyl-AMP + Diphosphate (R04035, EC 3.6.1.31). Catalysed by phosphoribosyl-ATP pyrophosphohydrolase: hisE (K663_10120).
3. Phosphoribosyl-AMP <=> 5-(5-Phospho-D-ribosylaminoformimino)-1-(5-phosphoribosyl)-imidazole-4-carboxamide. Phosphoribosyl-AMP + H2O <=> 5-(5-Phospho-D-ribosylaminoformimino)-1-(5-phosphoribosyl)-imidazole-4-carboxamide (R04037, EC 3.5.4.19). Catalysed by phosphoribosyl-AMP cyclohydrolase: K663_07235.
4. 5-(5-Phospho-D-ribosylaminoformimino)-1-(5-phosphoribosyl)-imidazole-4-carboxamide <=> N-(5'-Phospho-D-1'-ribulosylformimino)-5-amino-1-(5''-phospho-D-ribosyl)-4-imidazolecarboxamide (R04640, EC 5.3.1.16). Catalysed by phosphoribosylformimino-5-aminoimidazole carboxamide ribotide isomerase: K663_10110.
5. N-(5'-Phospho-D-1'-ribulosylformimino)-5-amino-1-(5''-phospho-D-ribosyl)-4-imidazolecarboxamide <=> D-erythro-1-(Imidazol-4-yl)glycerol 3-phosphate. N-(5'-Phospho-D-1'-ribulosylformimino)-5-amino-1-(5''-phospho-D-ribosyl)-4-imidazolecarboxamide + L-Glutamine <=> D-erythro-1-(Imidazol-4-yl)glycerol 3-phosphate + 1-(5'-Phosphoribosyl)-5-amino-4-imidazolecarboxamide + L-Glutamate (R04558, EC 4.3.2.10). Catalysed by imidazole glycerol-phosphate synthase subunit HisF: K663_10115; imidazole glycerol-phosphate synthase subunit HisH: hisH (K663_10105).
6. D-erythro-1-(Imidazol-4-yl)glycerol 3-phosphate <=> 3-(Imidazol-4-yl)-2-oxopropyl phosphate. D-erythro-1-(Imidazol-4-yl)glycerol 3-phosphate <=> 3-(Imidazol-4-yl)-2-oxopropyl phosphate + H2O (R03457, EC 4.2.1.19). Catalysed by imidazoleglycerol-phosphate dehydratase: hisB (K663_10100).
7. 3-(Imidazol-4-yl)-2-oxopropyl phosphate <=> L-Histidinol phosphate. L-Histidinol phosphate + 2-Oxoglutarate <=> 3-(Imidazol-4-yl)-2-oxopropyl phosphate + L-Glutamate (R03243, EC 2.6.1.9). Catalysed by histidinol-phosphate aminotransferase: K663_00490, K663_04170.
8. L-Histidinol phosphate <=> L-Histidinol. L-Histidinol phosphate + H2O <=> L-Histidinol + Orthophosphate (R03013, EC 3.1.3.15). Catalysed by histidinol-phosphatase: K663_00550.
9. L-Histidinol <=> L-Histidinal. L-Histidinol + NAD+ <=> L-Histidinal + NADH + H+ (R03012, EC 1.1.1.23). Catalysed by histidinol dehydrogenase: hisD (K663_00815).
10. L-Histidinal <=> L-Histidine. L-Histidinal + H2O + NAD+ <=> L-Histidine + NADH + H+ (R01163, EC 1.1.1.23). Catalysed by histidinol dehydrogenase: hisD.

Shikimate pathway, phosphoenolpyruvate + erythrose-4P => chorismate (module M00022, complete in this genome):
1. Phosphoenolpyruvate + D-Erythrose 4-phosphate <=> 2-Dehydro-3-deoxy-D-arabino-heptonate 7-phosphate. Phosphoenolpyruvate + D-Erythrose 4-phosphate + H2O <=> 2-Dehydro-3-deoxy-D-arabino-heptonate 7-phosphate + Orthophosphate (R01826, EC 2.5.1.54). Catalysed by 3-deoxy-7-phosphoheptulonate synthase: K663_14175.
2. 2-Dehydro-3-deoxy-D-arabino-heptonate 7-phosphate <=> 3-Dehydroquinate. 2-Dehydro-3-deoxy-D-arabino-heptonate 7-phosphate <=> 3-Dehydroquinate + Orthophosphate (R03083, EC 4.2.3.4). Catalysed by 3-dehydroquinate synthase: aroB (K663_05470).
3. 3-Dehydroquinate <=> 3-Dehydroshikimate. 3-Dehydroquinate <=> 3-Dehydroshikimate + H2O (R03084, EC 4.2.1.10). Catalysed by 3-dehydroquinate dehydratase II: K663_14110.
4. 3-Dehydroshikimate <=> Shikimate. Shikimate + NADP+ <=> 3-Dehydroshikimate + NADPH + H+ (R02413, EC 1.1.1.25). Catalysed by shikimate dehydrogenase: K663_00015.
5. Shikimate <=> Shikimate 3-phosphate. ATP + Shikimate <=> ADP + Shikimate 3-phosphate (R02412, EC 2.7.1.71). Catalysed by shikimate kinase: K663_05475.
6. Shikimate 3-phosphate <=> 5-O-(1-Carboxyvinyl)-3-phosphoshikimate. Phosphoenolpyruvate + Shikimate 3-phosphate <=> Orthophosphate + 5-O-(1-Carboxyvinyl)-3-phosphoshikimate (R03460, EC 2.5.1.19). Catalysed by 3-phosphoshikimate 1-carboxyvinyltransferase: K663_07290.
7. 5-O-(1-Carboxyvinyl)-3-phosphoshikimate <=> Chorismate. 5-O-(1-Carboxyvinyl)-3-phosphoshikimate <=> Chorismate + Orthophosphate (R01714, EC 4.2.3.5). Catalysed by chorismate synthase: K663_01350.

Tryptophan biosynthesis, chorismate => tryptophan (module M00023, complete in this genome):
1. Chorismate <=> Anthranilate. Chorismate + Ammonia <=> Anthranilate + Pyruvate + H2O (R00985, EC 4.1.3.27). Catalysed by anthranilate synthase component I: K663_05620; anthranilate synthase component II: K663_10650. Alternatively: Chorismate + L-Glutamine <=> Anthranilate + Pyruvate + L-Glutamate (R00986, EC 4.1.3.27). Catalysed by anthranilate synthase component I: K663_05620; anthranilate synthase component II: K663_10650.
2. Anthranilate <=> N-(5-Phospho-D-ribosyl)anthranilate. N-(5-Phospho-D-ribosyl)anthranilate + Diphosphate <=> Anthranilate + 5-Phospho-alpha-D-ribose 1-diphosphate (R01073, EC 2.4.2.18). Catalysed by anthranilate phosphoribosyltransferase: trpD (K663_10655).
3. N-(5-Phospho-D-ribosyl)anthranilate <=> 1-(2-Carboxyphenylamino)-1-deoxy-D-ribulose 5-phosphate (R03509, EC 5.3.1.24). Catalysed by phosphoribosylanthranilate isomerase: K663_07380.
4. 1-(2-Carboxyphenylamino)-1-deoxy-D-ribulose 5-phosphate <=> Indoleglycerol phosphate. 1-(2-Carboxyphenylamino)-1-deoxy-D-ribulose 5-phosphate <=> Indoleglycerol phosphate + CO2 + H2O (R03508, EC 4.1.1.48). Catalysed by indole-3-glycerol phosphate synthase: trpC (K663_10660).
5. Indoleglycerol phosphate <=> L-Tryptophan. L-Serine + Indoleglycerol phosphate <=> L-Tryptophan + D-Glyceraldehyde 3-phosphate + H2O (R02722, EC 4.2.1.20). Catalysed by tryptophan synthase alpha chain: trpA (K663_07370); tryptophan synthase beta chain: K663_07375.

Glyoxylate cycle (module M00012, complete in this genome):
1. Acetyl-CoA + Oxaloacetate <=> Citrate. Citrate + CoA <=> Acetyl-CoA + H2O + Oxaloacetate (R00351, EC 2.3.3.1). Catalysed by citrate synthase: K663_10690.
2. Citrate <=> cis-Aconitate. Citrate <=> cis-Aconitate + H2O (R01325, EC 4.2.1.3). Catalysed by aconitate hydratase: K663_06000.
3. cis-Aconitate <=> Isocitrate. Isocitrate <=> cis-Aconitate + H2O (R01900, EC 4.2.1.3). Catalysed by aconitate hydratase: K663_06000.
4. Isocitrate <=> Glyoxylate. Isocitrate <=> Succinate + Glyoxylate (R00479, EC 4.1.3.1). Catalysed by isocitrate/methylisocitrate lyase: K663_18686.
5. Acetyl-CoA + Glyoxylate <=> (S)-Malate. (S)-Malate + CoA <=> Acetyl-CoA + H2O + Glyoxylate (R00472, EC 2.3.3.9). Catalysed by malate synthase: K663_16806.
6. (S)-Malate <=> Oxaloacetate. (S)-Malate + NAD+ <=> Oxaloacetate + NADH + H+ (R00342, EC 1.1.1.37). Catalysed by malate dehydrogenase: K663_05330.

Threonine biosynthesis, aspartate => homoserine => threonine (module M00018, complete in this genome):
1. L-Aspartate <=> 4-Phospho-L-aspartate. ATP + L-Aspartate <=> ADP + 4-Phospho-L-aspartate (R00480, EC 2.7.2.4). Catalysed by aspartate kinase: K663_04125, K663_18951.
2. 4-Phospho-L-aspartate <=> L-Aspartate 4-semialdehyde. L-Aspartate 4-semialdehyde + Orthophosphate + NADP+ <=> 4-Phospho-L-aspartate + NADPH + H+ (R02291, EC 1.2.1.11). Catalysed by aspartate-semialdehyde dehydrogenase: K663_07690.
3. L-Aspartate 4-semialdehyde <=> L-Homoserine. L-Homoserine + NAD+ <=> L-Aspartate 4-semialdehyde + NADH + H+ (R01773, EC 1.1.1.3). Catalysed by homoserine dehydrogenase: K663_02815. Alternatively: L-Homoserine + NADP+ <=> L-Aspartate 4-semialdehyde + NADPH + H+ (R01775, EC 1.1.1.3). Catalysed by homoserine dehydrogenase: K663_02815.
4. L-Homoserine <=> O-Phospho-L-homoserine. ATP + L-Homoserine <=> ADP + O-Phospho-L-homoserine (R01771, EC 2.7.1.39). Catalysed by homoserine kinase type II: K663_12190.
5. O-Phospho-L-homoserine <=> L-Threonine. O-Phospho-L-homoserine + H2O <=> L-Threonine + Orthophosphate (R01466, EC 4.2.3.1). Catalysed by threonine synthase: K663_01790.

Lycopene biosynthesis, geranylgeranyl-PP => lycopene (module M00097, complete in this genome):
1. Geranylgeranyl diphosphate <=> Prephytoene diphosphate. 2 Geranylgeranyl diphosphate <=> Diphosphate + Prephytoene diphosphate (R02065, EC 2.5.1.32). Catalysed by 15-cis-phytoene synthase: K663_01410.
2. Prephytoene diphosphate <=> 15-cis-Phytoene. Prephytoene diphosphate <=> Diphosphate + 15-cis-Phytoene (R04218, EC 2.5.1.32). Catalysed by 15-cis-phytoene synthase: K663_01410.
3. 15-cis-Phytoene <=> 15,9'-dicis-Phytofluene. Reaction R09653. No gene is listed for this step.
4. 15,9'-dicis-Phytofluene <=> 9,15,9'-tricis-zeta-Carotene. Reaction R09654. No gene is listed for this step.
5. 9,15,9'-tricis-zeta-Carotene <=> 9,9'-dicis-zeta-Carotene. Reaction R09655. No gene is listed for this step.
6. 9,9'-dicis-zeta-Carotene <=> 7,9,9'-tricis-Neurosporene. Reaction R09656. No gene is listed for this step.
7. 7,9,9'-tricis-Neurosporene <=> 7,9,7',9'-tetracis-Lycopene. Reaction R09658. No gene is listed for this step.
8. 7,9,7',9'-tetracis-Lycopene <=> Lycopene. Reaction R07512. No gene is listed for this step.
9. From the product of step 2: 15-cis-Phytoene <=> all-trans-Phytofluene. 15-cis-Phytoene + Acceptor <=> all-trans-Phytofluene + Reduced acceptor (R09692, EC 1.3.99.28, 1.3.99.29, 1.3.99.31). Catalysed by phytoene desaturase: K663_01400.
10. all-trans-Phytofluene <=> all-trans-zeta-Carotene. all-trans-Phytofluene + Acceptor <=> all-trans-zeta-Carotene + Reduced acceptor (R04787, EC 1.3.99.28, 1.3.99.29, 1.3.99.31). Catalysed by phytoene desaturase: K663_01400.
11. all-trans-zeta-Carotene <=> all-trans-Neurosporene. all-trans-zeta-Carotene + Reduced acceptor + Oxygen <=> all-trans-Neurosporene + 2 H2O + Acceptor (R04798, EC 1.3.99.26, 1.3.99.28, 1.3.99.31). Catalysed by phytoene desaturase: K663_01400.
12. all-trans-Neurosporene <=> Lycopene. all-trans-Neurosporene + Reduced acceptor + Oxygen <=> Lycopene + Acceptor + 2 H2O (R04800, EC 1.3.99.26, 1.3.99.31). Catalysed by phytoene desaturase: K663_01400.

Leucine biosynthesis, 2-oxoisovalerate => 2-oxoisocaproate (module M00432, complete in this genome):
1. 3-Methyl-2-oxobutanoic acid + Acetyl-CoA <=> alpha-Isopropylmalate. alpha-Isopropylmalate + CoA <=> Acetyl-CoA + 3-Methyl-2-oxobutanoic acid + H2O (R01213, EC 2.3.3.13). Catalysed by 2-isopropylmalate synthase: K663_06965.
2. alpha-Isopropylmalate <=> (2R,3S)-3-Isopropylmalate. alpha-Isopropylmalate <=> 2-Isopropylmaleate + H2O (R03968, EC 4.2.1.33). Catalysed by 3-isopropylmalate/(R)-2-methylmalate dehydratase large subunit: K663_13425, K663_20533; 3-isopropylmalate/(R)-2-methylmalate dehydratase small subunit: leuD (K663_13420), K663_20528. Then: (2R,3S)-3-Isopropylmalate <=> 2-Isopropylmaleate + H2O (R04001, EC 4.2.1.33). Catalysed by 3-isopropylmalate/(R)-2-methylmalate dehydratase large subunit: K663_13425, K663_20533; 3-isopropylmalate/(R)-2-methylmalate dehydratase small subunit: leuD, K663_20528.
3. (2R,3S)-3-Isopropylmalate => 4-Methyl-2-oxopentanoate. (2R,3S)-3-Isopropylmalate + NAD+ <=> (2S)-2-Isopropyl-3-oxosuccinate + NADH + H+ (R04426, EC 1.1.1.85). Catalysed by 3-isopropylmalate dehydrogenase: K663_10825. Then: 4-Methyl-2-oxopentanoate + CO2 <=> (2S)-2-Isopropyl-3-oxosuccinate (R01652). Non-enzymatic.

dTDP-L-Rha biosynthesis, Glc-1P => dTDP-L-Rha (module M00793, complete in this genome):
1. D-Glucose 1-phosphate <=> dTDP-glucose. dTTP + D-Glucose 1-phosphate <=> Diphosphate + dTDP-glucose (R02328, EC 2.7.7.24). Catalysed by glucose-1-phosphate thymidylyltransferase: K663_12920.
2. dTDP-glucose <=> dTDP-4-oxo-6-deoxy-D-glucose. dTDP-glucose <=> dTDP-4-oxo-6-deoxy-D-glucose + H2O (R06513, EC 4.2.1.46). Catalysed by dTDP-glucose 4,6-dehydratase: K663_12905.
3. dTDP-4-oxo-6-deoxy-D-glucose <=> dTDP-4-dehydro-beta-L-rhamnose (R06514, EC 5.1.3.13). Catalysed by dTDP-4-dehydrorhamnose 3,5-epimerase: K663_12915.
4. dTDP-4-dehydro-beta-L-rhamnose <=> dTDP-L-rhamnose. dTDP-L-rhamnose + NADP+ <=> dTDP-4-dehydro-beta-L-rhamnose + NADPH + H+ (R02777, EC 1.1.1.133). Catalysed by dTDP-4-dehydrorhamnose reductase: K663_12910.

Zeaxanthin biosynthesis, lycopene => beta-carotene => zeaxanthin (module M01045, complete in this genome):
1. Lycopene <=> gamma-Carotene (R05341, EC 5.5.1.19). Catalysed by lycopene beta-cyclase: K663_01395.
2. gamma-Carotene <=> beta-Carotene (R03824, EC 5.5.1.19). Catalysed by lycopene beta-cyclase: K663_01395.
3. beta-Carotene <=> beta-Cryptoxanthin. beta-Carotene + 2 Reduced ferredoxin + H+ + Oxygen <=> beta-Cryptoxanthin + 2 Oxidized ferredoxin + H2O (R07558, EC 1.14.15.24). Catalysed by beta-carotene 3-hydroxylase: K663_01820.
4. beta-Cryptoxanthin <=> Zeaxanthin. beta-Cryptoxanthin + 2 Reduced ferredoxin + H+ + Oxygen <=> Zeaxanthin + 2 Oxidized ferredoxin + H2O (R07559, EC 1.14.15.24). Catalysed by beta-carotene 3-hydroxylase: K663_01820.

Cysteine biosynthesis, serine => cysteine (module M00021, complete in this genome):
1. L-Serine <=> O-Acetyl-L-serine. L-Serine + Acetyl-CoA <=> O-Acetyl-L-serine + CoA (R00586, EC 2.3.1.30). Catalysed by serine O-acetyltransferase: K663_05185, K663_06185.
2. O-Acetyl-L-serine + Hydrogen sulfide <=> L-Cysteine. O-Acetyl-L-serine + Hydrogen sulfide <=> L-Cysteine + Acetate (R00897, EC 2.5.1.47). Catalysed by cysteine synthase: K663_03775, K663_12125, K663_21618.

Riboflavin biosynthesis, plants and bacteria, GTP => riboflavin/FMN/FAD (module M00125, partly present):
1. GTP <=> 2,5-Diamino-6-(5-phospho-D-ribosylamino)pyrimidin-4(3H)-one. GTP + 4 H2O <=> Formate + 2,5-Diamino-6-(5-phospho-D-ribosylamino)pyrimidin-4(3H)-one + 2 Orthophosphate (R00425, EC 3.5.4.25). Catalysed by GTP cyclohydrolase II: K663_16435; 3,4-dihydroxy 2-butanone 4-phosphate synthase / GTP cyclohydrolase II: K663_00755.
2. 2,5-Diamino-6-(5-phospho-D-ribosylamino)pyrimidin-4(3H)-one <=> 5-Amino-6-(5'-phosphoribosylamino)uracil. 2,5-Diamino-6-(5-phospho-D-ribosylamino)pyrimidin-4(3H)-one + H2O <=> 5-Amino-6-(5'-phosphoribosylamino)uracil + Ammonia (R03459, EC 3.5.4.26). Catalysed by diaminohydroxyphosphoribosylaminopyrimidine deaminase / 5-amino-6-(5-phosphoribosylamino)uracil reductase: K663_00745.
3. 5-Amino-6-(5'-phosphoribosylamino)uracil <=> 5-Amino-6-(5'-phospho-D-ribitylamino)uracil. 5-Amino-6-(5'-phospho-D-ribitylamino)uracil + NADP+ <=> 5-Amino-6-(5'-phosphoribosylamino)uracil + NADPH + H+ (R03458, EC 1.1.1.193). Catalysed by diaminohydroxyphosphoribosylaminopyrimidine deaminase / 5-amino-6-(5-phosphoribosylamino)uracil reductase: K663_00745.
4. 5-Amino-6-(5'-phospho-D-ribitylamino)uracil <=> 5-Amino-6-(1-D-ribitylamino)uracil. Reaction R07280. No gene is listed for this step.
5. New starting compound: D-Ribulose 5-phosphate <=> L-3,4-Dihydroxybutan-2-one 4-phosphate. D-Ribulose 5-phosphate <=> L-3,4-Dihydroxybutan-2-one 4-phosphate + Formate (R07281, EC 4.1.99.12). Catalysed by 3,4-dihydroxy 2-butanone 4-phosphate synthase / GTP cyclohydrolase II: K663_00755.
6. 5-Amino-6-(1-D-ribitylamino)uracil + L-3,4-Dihydroxybutan-2-one 4-phosphate <=> 6,7-Dimethyl-8-(D-ribityl)lumazine. 5-Amino-6-(1-D-ribitylamino)uracil + L-3,4-Dihydroxybutan-2-one 4-phosphate <=> 6,7-Dimethyl-8-(D-ribityl)lumazine + 2 H2O + Orthophosphate (R04457, EC 2.5.1.78). Catalysed by 6,7-dimethyl-8-ribityllumazine synthase: ribH (K663_00760).
7. 6,7-Dimethyl-8-(D-ribityl)lumazine <=> Riboflavin. 2 6,7-Dimethyl-8-(D-ribityl)lumazine <=> Riboflavin + 5-Amino-6-(1-D-ribitylamino)uracil (R00066, EC 2.5.1.9). Catalysed by riboflavin synthase: K663_00750.
8. Riboflavin <=> FMN. ATP + Riboflavin <=> ADP + FMN (R00549, EC 2.7.1.26). Catalysed by riboflavin kinase / FMN adenylyltransferase: K663_06095.
9. FMN <=> FAD. ATP + FMN <=> Diphosphate + FAD (R00161, EC 2.7.7.2). Catalysed by riboflavin kinase / FMN adenylyltransferase: K663_06095.

Heme biosynthesis, plants and bacteria, glutamate => heme (module M00121, partly present):
1. L-Glutamate <=> L-Glutamyl-tRNA(Glu). tRNA(Glu) + L-Glutamate + ATP <=> L-Glutamyl-tRNA(Glu) + Diphosphate + AMP (R05578, EC 6.1.1.17). Catalysed by glutamyl-tRNA synthetase: K663_00575, gltX (K663_10685).
2. L-Glutamyl-tRNA(Glu) <=> (S)-4-Amino-5-oxopentanoate. Reaction R04109. No gene is listed for this step.
3. (S)-4-Amino-5-oxopentanoate <=> 5-Aminolevulinate. Reaction R02272. No gene is listed for this step.
4. 5-Aminolevulinate <=> Porphobilinogen. 2 5-Aminolevulinate <=> Porphobilinogen + 2 H2O (R00036, EC 4.2.1.24). Catalysed by porphobilinogen synthase: K663_09965.
5. Porphobilinogen <=> Hydroxymethylbilane. 4 Porphobilinogen + H2O <=> Hydroxymethylbilane + 4 Ammonia (R00084, EC 2.5.1.61). Catalysed by hydroxymethylbilane synthase: hemC (K663_00595).
6. Hydroxymethylbilane <=> Uroporphyrinogen III. Hydroxymethylbilane <=> Uroporphyrinogen III + H2O (R03165, EC 4.2.1.75). Catalysed by uroporphyrinogen-III synthase: K663_00590.
7. Uroporphyrinogen III <=> Coproporphyrinogen III. Uroporphyrinogen III <=> Coproporphyrinogen III + 4 CO2 (R03197, EC 4.1.1.37). Catalysed by uroporphyrinogen decarboxylase: hemE (K663_16495).
8. Coproporphyrinogen III <=> Protoporphyrinogen IX. Coproporphyrinogen III + Oxygen <=> Protoporphyrinogen IX + 2 CO2 + 2 H2O (R03220, EC 1.3.3.3). Catalysed by coproporphyrinogen III oxidase: K663_12980. Alternatively: Coproporphyrinogen III + 2 S-Adenosyl-L-methionine <=> Protoporphyrinogen IX + 2 CO2 + 2 L-Methionine + 2 5'-Deoxyadenosine (R06895, EC 1.3.98.3). Catalysed by oxygen-independent coproporphyrinogen III oxidase: K663_16916.
9. Protoporphyrinogen IX => Protoporphyrin. Protoporphyrinogen IX + 3 Acceptor <=> Protoporphyrin + 3 Reduced acceptor (R12605, EC 1.3.99.-). Catalysed by protoporphyrinogen IX oxidase: K663_16490.
10. Protoporphyrin <=> Heme. Protoporphyrin + Fe2+ <=> Heme + 2 H+ (R00310, EC 4.98.1.1). Catalysed by protoporphyrin/coproporphyrin ferrochelatase: K663_03825.

C5 isoprenoid biosynthesis, non-mevalonate pathway (module M00096, partly present):
1. D-Glyceraldehyde 3-phosphate + Pyruvate <=> 1-Deoxy-D-xylulose 5-phosphate. Pyruvate + D-Glyceraldehyde 3-phosphate <=> 1-Deoxy-D-xylulose 5-phosphate + CO2 (R05636, EC 2.2.1.7). Catalysed by 1-deoxy-D-xylulose-5-phosphate synthase: K663_06115.
2. 1-Deoxy-D-xylulose 5-phosphate <=> 2-C-Methyl-D-erythritol 4-phosphate. 2-C-Methyl-D-erythritol 4-phosphate + NADP+ <=> 1-Deoxy-D-xylulose 5-phosphate + NADPH + H+ (R05688, EC 1.1.1.267). Catalysed by 1-deoxy-D-xylulose-5-phosphate reductoisomerase: K663_05440.
3. 2-C-Methyl-D-erythritol 4-phosphate <=> 4-(Cytidine 5'-diphospho)-2-C-methyl-D-erythritol. 2-C-Methyl-D-erythritol 4-phosphate + CTP <=> 4-(Cytidine 5'-diphospho)-2-C-methyl-D-erythritol + Diphosphate (R05633, EC 2.7.7.60). Catalysed by 2-C-methyl-D-erythritol 4-phosphate cytidylyltransferase / 2-C-methyl-D-erythritol 2,4-cyclodiphosphate synthase: ispDF (K663_07510).
4. 4-(Cytidine 5'-diphospho)-2-C-methyl-D-erythritol <=> 2-Phospho-4-(cytidine 5'-diphospho)-2-C-methyl-D-erythritol. 4-(Cytidine 5'-diphospho)-2-C-methyl-D-erythritol + ATP <=> 2-Phospho-4-(cytidine 5'-diphospho)-2-C-methyl-D-erythritol + ADP (R05634, EC 2.7.1.148). Catalysed by 4-diphosphocytidyl-2-C-methyl-D-erythritol kinase: K663_07905.
5. 2-Phospho-4-(cytidine 5'-diphospho)-2-C-methyl-D-erythritol <=> 2-C-Methyl-D-erythritol 2,4-cyclodiphosphate. 2-Phospho-4-(cytidine 5'-diphospho)-2-C-methyl-D-erythritol <=> 2-C-Methyl-D-erythritol 2,4-cyclodiphosphate + CMP (R05637, EC 4.6.1.12). Catalysed by 2-C-methyl-D-erythritol 4-phosphate cytidylyltransferase / 2-C-methyl-D-erythritol 2,4-cyclodiphosphate synthase: ispDF.
6. 2-C-Methyl-D-erythritol 2,4-cyclodiphosphate <=> 1-Hydroxy-2-methyl-2-butenyl 4-diphosphate. 2-C-Methyl-D-erythritol 2,4-cyclodiphosphate + 2 Reduced ferredoxin <=> 1-Hydroxy-2-methyl-2-butenyl 4-diphosphate + H2O + 2 Oxidized ferredoxin (R08689, EC 1.17.7.1). Catalysed by (E)-4-hydroxy-3-methylbut-2-enyl-diphosphate synthase: ispG (K663_16460). Alternatively: 1-Hydroxy-2-methyl-2-butenyl 4-diphosphate + H2O + Oxidized flavodoxin <=> 2-C-Methyl-D-erythritol 2,4-cyclodiphosphate + Reduced flavodoxin (R10859, EC 1.17.7.3). Catalysed by (E)-4-hydroxy-3-methylbut-2-enyl-diphosphate synthase: ispG.
7. 1-Hydroxy-2-methyl-2-butenyl 4-diphosphate <=> Isopentenyl diphosphate. 1-Hydroxy-2-methyl-2-butenyl 4-diphosphate + 2 Reduced ferredoxin + 2 H+ <=> Isopentenyl diphosphate + 2 Oxidized ferredoxin + H2O (R05884, EC 1.17.7.4). Catalysed by 4-hydroxy-3-methylbut-2-en-1-yl diphosphate reductase: K663_12185.
8. Isopentenyl diphosphate <=> Dimethylallyl diphosphate. Reaction R01123. No gene is listed for this step.

Lysine biosynthesis, DAP aminotransferase pathway, aspartate => lysine (module M00527, partly present):
1. L-Aspartate <=> 4-Phospho-L-aspartate. Reaction R00480 (K663_04125, K663_18951), as in step 1 of module M00018.
2. 4-Phospho-L-aspartate <=> L-Aspartate 4-semialdehyde. Reaction R02291 (K663_07690), as in step 2 of module M00018.
3. L-Aspartate 4-semialdehyde <=> (2S,4S)-4-Hydroxy-2,3,4,5-tetrahydrodipicolinate. L-Aspartate 4-semialdehyde + Pyruvate <=> (2S,4S)-4-Hydroxy-2,3,4,5-tetrahydrodipicolinate + H2O (R10147, EC 4.3.3.7). Catalysed by 4-hydroxy-tetrahydrodipicolinate synthase: K663_15020.
4. (2S,4S)-4-Hydroxy-2,3,4,5-tetrahydrodipicolinate <=> 2,3,4,5-Tetrahydrodipicolinate. 2,3,4,5-Tetrahydrodipicolinate + NAD+ + H2O <=> (2S,4S)-4-Hydroxy-2,3,4,5-tetrahydrodipicolinate + NADH + H+ (R04198, EC 1.17.1.8). Catalysed by 4-hydroxy-tetrahydrodipicolinate reductase: K663_09395. Alternatively: 2,3,4,5-Tetrahydrodipicolinate + NADP+ + H2O <=> (2S,4S)-4-Hydroxy-2,3,4,5-tetrahydrodipicolinate + NADPH + H+ (R04199, EC 1.17.1.8). Catalysed by 4-hydroxy-tetrahydrodipicolinate reductase: K663_09395.
5. 2,3,4,5-Tetrahydrodipicolinate <=> LL-2,6-Diaminoheptanedioate. Reaction R07613. No gene is listed for this step.
6. LL-2,6-Diaminoheptanedioate <=> meso-2,6-Diaminoheptanedioate (R02735, EC 5.1.1.7). Catalysed by diaminopimelate epimerase: dapF (K663_13940).
7. meso-2,6-Diaminoheptanedioate <=> L-Lysine. meso-2,6-Diaminoheptanedioate <=> L-Lysine + CO2 (R00451, EC 4.1.1.20). Catalysed by diaminopimelate decarboxylase: K663_06440, K663_13605.

Ubiquinone biosynthesis, prokaryotes, chorismate (+ polyprenyl-PP) => ubiquinol (module M00117, partly present):
1. Chorismate <=> 4-Hydroxybenzoate. Reaction R01302. No gene is listed for this step.
2. 4-Hydroxybenzoate + all-trans-Polyprenyl diphosphate <=> 4-Hydroxy-3-polyprenylbenzoate. all-trans-Polyprenyl diphosphate + 4-Hydroxybenzoate <=> 4-Hydroxy-3-polyprenylbenzoate + Diphosphate (R05000, EC 2.5.1.39). Catalysed by 4-hydroxybenzoate polyprenyltransferase: ubiA (K663_15780).
3. 4-Hydroxy-3-polyprenylbenzoate <=> 2-Polyprenylphenol. Reaction R04985. No gene is listed for this step.
4. 2-Polyprenylphenol <=> 2-Polyprenyl-6-hydroxyphenol. Reaction R08768. No gene is listed for this step.
5. 2-Polyprenyl-6-hydroxyphenol <=> 2-Polyprenyl-6-methoxyphenol. 2-Polyprenyl-6-hydroxyphenol + S-Adenosyl-L-methionine <=> 2-Polyprenyl-6-methoxyphenol + S-Adenosyl-L-homocysteine (R08769, EC 2.1.1.222). Catalysed by 2-polyprenyl-6-hydroxyphenyl methylase / 3-demethylubiquinone-9 3-methyltransferase: K663_04115.
6. 2-Polyprenyl-6-methoxyphenol <=> 2-Methoxy-6-all-trans-polyprenyl-1,4-benzoquinol. 2-Polyprenyl-6-methoxyphenol + Oxygen <=> 2-Methoxy-6-all-trans-polyprenyl-1,4-benzoquinol + H2O (R12658, EC 1.14.13.-). Catalysed by 2-octaprenyl-6-methoxyphenol hydroxylase: K663_15525.
7. 2-Methoxy-6-all-trans-polyprenyl-1,4-benzoquinol <=> 5-Methoxy-2-methyl-3-(all-trans-polyprenyl)benzene-1,4-diol. S-Adenosyl-L-methionine + 2-Methoxy-6-all-trans-polyprenyl-1,4-benzoquinol <=> S-Adenosyl-L-homocysteine + 5-Methoxy-2-methyl-3-(all-trans-polyprenyl)benzene-1,4-diol (R09737, EC 2.1.1.201). Catalysed by demethylmenaquinone methyltransferase / 2-methoxy-6-polyprenyl-1,4-benzoquinol methylase: K663_14325.
